One subsystem of Path2Models BMID000000141241, a genome-scale metabolic model of Deinococcus radiodurans (strain ATCC 13939 / DSM 20539 / JCM 16871 / LMG 4051 / NBRC 15346 / NCIMB 9279 / R1 / VKM B-1422): 2 reactions.
The model assigns no subsystems; reactions are grouped by the KEGG pathway of their KEGG reaction, so a group may be only a fragment of its pathway. Arrows are two-way because the pipeline did not curate directions.

reaction | equation | compartment | EC | gene rule | PMID
geranyl-diphosphate diphosphate-lyase [(3S)-linalool-forming] | Geranyl diphosphate + H2O <-> diphosphate(3-) + (S)-linalool | intracellular | 4.2.3.-, 4.2.3.25 | - | -
geranyl-diphosphate diphosphate-lyase [(3R)-linalool-forming] | Geranyl diphosphate + H2O <-> diphosphate(3-) + (R)-linalool | intracellular | 4.2.3.26 | - | -

Subsystem: Monoterpenoid biosynthesis